One subsystem of AGORA2 Escherichia coli P0301867 11, a genome-scale metabolic model of Escherichia coli P0301867 11, version 2.01: 10 reactions and 8 genes.

reaction | equation | compartment | EC | gene rule | PMID
acetyl-CoA C-acyltransferase (butanoyl-CoA) (r) | Acetyl-CoA + Butanoyl-CoA <=> 3-Oxohexanoyl-CoA + CoA | cytosol | 2.3.1.16 | (ECP030186711_RS12590 or ECP030186711_RS21635 or ECP030186711_RS13170) or (ECP030186711_RS21635 or ECP030186711_RS15620 or ECP030186711_RS12590 or ECP030186711_RS13170) | -
acetyl-CoA C-acyltransferase (hexanoyl-CoA) (r) | Acetyl-CoA + Hexanoyl-CoA (n-C6:0CoA) <=> 3-Oxooctanoyl-CoA + CoA | cytosol | 2.3.1.16 | ECP030186711_RS13170 or ECP030186711_RS12590 or ECP030186711_RS21635 | -
acetyl-CoA C-acyltransferase (octanoyl-CoA) (r) | Acetyl-CoA + Octanoyl-CoA (n-C8:0CoA) <=> 3-Oxodecanoyl-CoA + CoA | cytosol | 2.3.1.16 | ECP030186711_RS21635 or ECP030186711_RS12590 or ECP030186711_RS13170 | -
acetyl-CoA C-acyltransferase (decanoyl-CoA) (r) | Acetyl-CoA + Decanoyl-CoA (n-C10:0CoA) <=> 3-Oxododecanoyl-CoA + CoA | cytosol | 2.3.1.16 | ECP030186711_RS12590 or ECP030186711_RS21635 or ECP030186711_RS13170 | -
acetyl-CoA C-acyltransferase (dodecanoyl-CoA) (r) | Acetyl-CoA + Dodecanoyl-CoA (n-C12:0CoA) <=> 3-Oxotetradecanoyl-CoA + CoA | cytosol | 2.3.1.16 | ECP030186711_RS12590 or ECP030186711_RS21635 or ECP030186711_RS13170 | -
acetyl-CoA C-acyltransferase (tetradecanoyl-CoA) (r) | Acetyl-CoA + Tetradecanoyl-CoA (n-C14:0CoA) <=> 3-oxopalmitoyl-CoA(4-) + CoA | cytosol | 2.3.1.16 | ECP030186711_RS13170 or ECP030186711_RS12590 or ECP030186711_RS21635 | -
Acetyl Coenzyme A Acp Transacylase | acyl carrier protein + Acetyl-CoA <=> Acetyl-ACP + CoA | cytosol | 2.3.1.38 | ECP030186711_RS06615 and ECP030186711_RS06595 | -
Butyrobetainyl-CoA conversion to crotonobetainyl-CoA | gamma-butyrobetainyl-CoA + NAD+ <=> crotonobetainyl-CoA + H+ + NADH | cytosol | - | - | -
crotonobetainyl-CoA: carnitine CoA transferase | L-Carnitine + crotonobetainyl-CoA <=> L-Carnitinyl-CoA + crotonobetaine | cytosol | 2.8.3.21 | ECP030186711_RS00540 | -
Malonyl Coenzyme A-Acp Transacylase | acyl carrier protein + Malonyl-CoA <=> CoA + Malonyl-[acyl-carrier protein] | cytosol | 2.3.1.85 | ECP030186711_RS06600 | -

Subsystem: Fatty acid oxidation